AGORA2 Escherichia coli ATCC 8739: Biotin metabolism
Organism: Escherichia coli ATCC 8739
19 reactions and 12 genes.

1. 8-amino-7-oxononanoate synthase (AOXSr), EC 2.3.1.47
   L-alanine + H+ + Pimeloyl-CoA <-> 8-Amino-7-oxononanoate + CO2 + CoA  (cytosol)
   MetaNetX MNXR733

2. adenosylmethionine-8-amino-7-oxononanoate transaminase (AMAOTr), EC 2.6.1.62
   8-Amino-7-oxononanoate + S-Adenosyl-L-methionine <-> S-Adenosyl-4-methylthio-2-oxobutanoate + 7,8-Diaminononanoate  (cytosol)
   Genes: 481805.6.3069.peg
   MetaNetX MNXR700

3. dethiobiotin synthase (DBTS), EC 6.3.3.3
   ATP + CO2 + 7,8-Diaminononanoate -> ADP + Dethiobiotin + 3 H+ + phosphate  (cytosol)
   Genes: 481805.6.2188.peg or 481805.6.3065.peg
   MetaNetX MNXR1455

4. Biotin synthase (BTS4), EC 2.8.1.6
   S-Adenosyl-L-methionine + Dethiobiotin + Sulfur -> Biotin + 5-Deoxyadenosine + H+ + L-methionine  (cytosol)
   Genes: 481805.6.3068.peg
   MetaNetX MNXR81823

5. Biotin-amide amidohydrolase (BAAH)
   Biotin amide + H2O <-> Biotin + Ammonium  (cytosol)
   Genes: ECOLC_RS21865 or WP_001298964.1

6. Biotin sulfoxide reductase (BSORx), EC 1.-.-.-
   d-biotin d-sulfoxide + H+ + NADH -> Biotin + H2O + NAD+  (cytosol)
   Genes: ECOLC_RS00855
   MetaNetX MNXR26767

7. Biotin sulfoxide reductase (BSORy), EC 1.-.-.-
   d-biotin d-sulfoxide + H+ + NADPH -> Biotin + H2O + NADP+  (cytosol)
   Genes: ECOLC_RS00855
   MetaNetX MNXR26768

8. biotin-carboxyl-carrier-protein:carbon-dioxide ligase (ADP-forming) (BTNCLi)
   Holocarboxylase (biotin covalent bound to Lys residue of apoC) + ATP + Bicarbonate -> ADP + Carboxybiotin-carboxyl-carrier protein + H+ + phosphate  (cytosol)
   Genes: (ECOLC_RS02405 and unknown gene and ECOLC_RS02400 and ECOLC_RS21785) or WP_000815569.1

9. Biotinidase (Biotin) (BTND1), EC 3.5.1.12
   Biocytin + H2O -> Biotin + L-lysine  (cytosol)
   Genes: ECOLC_RS21865 or WP_001298964.1
   MetaNetX MNXR96331

10. Malonyl-CoA methyltransferase BioC (MALCOAMT), EC 2.1.1.197
   S-Adenosyl-L-methionine + Malonyl-CoA -> S-Adenosyl-L-homocysteine + Malonyl-CoA methyl ester  (cytosol)

11. Malonyl-CoA condensation catalyzed by FabH (MALCOACD)
   H+ + Malonyl-[acyl-carrier protein] + Malonyl-CoA methyl ester -> 3-ketoglutaryl-ACP methyl ester + CO2 + CoA  (cytosol)

12. 3-ketoacyl-ACP-reductase (FabG) (3OAACPR1)
   3-ketoglutaryl-ACP methyl ester + H+ + NADPH -> 3-hydroxyglutaryl-ACP methyl ester + NADP+  (cytosol)

13. 3-hydroxyacyl-ACP-dehydratase (FabZ) (3HACPR1)
   3-hydroxyglutaryl-ACP methyl ester -> Enoylglutaryl-ACP methyl ester + H2O  (cytosol)

14. Enoyl-ACP-reductase (FabI) (EACPR1)
   Enoylglutaryl-ACP methyl ester + H+ + NADPH -> Glutaryl-ACP methyl ester + NADP+  (cytosol)

15. Glutaryl-ACP condensation catalyzed by FabB or FabF (GACPCD)
   Glutaryl-ACP methyl ester + H+ + Malonyl-[acyl-carrier protein] -> 3-ketopimeloyl-ACP methyl ester + acyl carrier protein + CO2  (cytosol)

16. 3-ketoacyl-ACP-reductase (FabG) (3OAACPR2)
   3-ketopimeloyl-ACP methyl ester + H+ + NADPH -> 3-hydroxypimeloyl-ACP methyl ester + NADP+  (cytosol)

17. 3-hydroxyacyl-ACP-dehydratase (FabZ) (3HACPR2)
   3-hydroxypimeloyl-ACP methyl ester -> Enoylpimeloyl-ACP methyl ester + H2O  (cytosol)

18. Enoyl-ACP-reductase (FabI) (EACPR2)
   Enoylpimeloyl-ACP methyl ester + H+ + NADPH -> NADP+ + Pimeloyl-ACP methyl ester  (cytosol)

19. Cleavage of ester from pimeloyl-ACP methyl ester (BioH) (PMACPME), EC 3.1.1.85
   H2O + Pimeloyl-ACP methyl ester -> H+ + methanol + Pimeloyl-ACP  (cytosol)
   Genes: 481805.6.328_4.peg